AGORA2 Shigella sonnei 4822 66: Others
Organism: Shigella sonnei 4822 66
4 reactions and 4 genes.

1. Carnityl-CoA dehydratse, EC 4.2.1.149
   L-Carnitinyl-CoA <=> crotonobetainyl-CoA + H2O  (cytosol)
   Genes: BD96_RS20780

2. 2,3-dihydroxybenzoate adenylate synthase, EC 2.7.7.58
   2,3-Dihydroxybenzoate + ATP + H+ => (2,3-Dihydroxybenzoyl)adenylate + Diphosphate  (cytosol)
   Genes: BD96_RS18275

3. NADPH protein-disulfide oxidoreductase
   NADP+ + Protein dithiol <=> H+ + NADPH + Protein disulfide  (cytosol)
   Genes: BD96_RS01295

4. Peptide-methionine thioredoxin-disulfide S-oxidoreductase
   H2O + Peptide-L-methionine + Oxidized thioredoxin <=> Peptide-L-methionine (R)-S-oxide + Reduced thioredoxin  (cytosol)
   Genes: BD96_RS0122100

Genes: BD96_RS20780, BD96_RS18275, BD96_RS01295, BD96_RS0122100